One subsystem of B_uniformis_HM_715 (behzadk/ParaGEM), a genome-scale metabolic model of an organism or community that the file does not name: 23 reactions and 25 genes.
The model file names no subsystems; reactions are grouped by the subsystem or pathway that their identifiers have in BiGG, VMH, KEGG or MetaCyc, so a group may be only a fragment of its pathway.

reaction | equation | compartment | EC | gene rule | PMID
Adenylosuccinate synthase | L-Aspartate + GTP + IMP => N6-(1,2-Dicarboxyethyl)-AMP + GDP + 2 H+ + Phosphate | cytosol | 6.3.4.4 | EIY74244_1 | -
Adenylsuccinate lyase | N6-(1,2-Dicarboxyethyl)-AMP <=> AMP + Fumarate | cytosol | 4.3.2.2 | EIY79225_1 | -
Adenylosuccinate lyase | (S)-2-[5-Amino-1-(5-phospho-D-ribosyl)imidazole-4-carboxamido]succinate <=> 5-Amino-1-(5-Phospho-D-ribosyl)imidazole-4-carboxamide + Fumarate | cytosol | 4.3.2.2 | EIY79225_1 | -
Phosphoribosylaminoimidazolecarboxamide formyltransferase | 10-Formyltetrahydrofolate + 5-Amino-1-(5-Phospho-D-ribosyl)imidazole-4-carboxamide <=> 5-Formamido-1-(5-phospho-D-ribosyl)imidazole-4-carboxamide + 5,6,7,8-Tetrahydrofolate | cytosol | 2.1.2.3 | EIY75257_1 or EIY75949_1 | -
IMP cyclohydrolase | H2O + IMP <=> 5-Formamido-1-(5-phospho-D-ribosyl)imidazole-4-carboxamide | cytosol | 3.5.4.10 | EIY75257_1 or EIY75949_1 | -
Phosphoribosylglycinamide formyltransferase | 10-Formyltetrahydrofolate + N1-(5-Phospho-D-ribosyl)glycinamide <=> N2-Formyl-N1-(5-phospho-D-ribosyl)glycinamide + H+ + 5,6,7,8-Tetrahydrofolate | cytosol | 2.1.2.2 | EIY70650_1 or EIY78157_1 | -
Phosphoribosylformylglycinamidine synthase | ATP + N2-Formyl-N1-(5-phospho-D-ribosyl)glycinamide + L-Glutamine + H2O => ADP + 2-(Formamido)-N1-(5-phospho-D-ribosyl)acetamidine + L-Glutamate + H+ + Phosphate | cytosol | 6.3.5.3 | EIY73723_1 | -
Phosphoribosylaminoimidazole synthase | ATP + 2-(Formamido)-N1-(5-phospho-D-ribosyl)acetamidine => ADP + 5-amino-1-(5-phospho-D-ribosyl)imidazole + 2 H+ + Phosphate | cytosol | 6.3.3.1 | EIY74754_1 | -
Fumarate dependent DHORD | (S)-Dihydroorotate + Fumarate => Orotate + Succinate | cytosol | 1.3.98.1 | - | -
Orotate phosphoribosyltransferase | Orotidine 5'-phosphate + Diphosphate <=> Orotate + 5-Phospho-alpha-D-ribose 1-diphosphate | cytosol | 2.4.2.10 | EIY76245_1 | -
Glutamine phosphoribosyldiphosphate amidotransferase | L-Glutamine + H2O + 5-Phospho-alpha-D-ribose 1-diphosphate => L-Glutamate + Diphosphate + 5-Phospho-beta-D-ribosylamine | cytosol | 2.4.2.14 | EIY70691_1 or EIY73270_1 | -
Phosphoribosylglycinamide synthase | ATP + Glycine + 5-Phospho-beta-D-ribosylamine <=> ADP + N1-(5-Phospho-D-ribosyl)glycinamide + H+ + Phosphate | cytosol | 6.3.4.13 | EIY77369_1 | -
GAR transformylase-T | ATP + Formate + N1-(5-Phospho-D-ribosyl)glycinamide => ADP + N2-Formyl-N1-(5-phospho-D-ribosyl)glycinamide + H+ + Phosphate | cytosol | 2.1.2.- | EIY70650_1 or EIY72046_1 | -
Aspartate carbamoyltransferase | L-Aspartate + Carbamoyl phosphate => N-Carbamoyl-L-aspartate + H+ + Phosphate | cytosol | 2.1.3.2 | EIY70689_1 or EIY71544_1 or (EIY71543_1 and EIY71544_1) | -
Dihydroorotase | (S)-Dihydroorotate + H2O <=> N-Carbamoyl-L-aspartate + H+ | cytosol | 3.5.2.3 | EIY70689_1 or EIY73185_1 | -
CTP synthase (glutamine) | ATP + L-Glutamine + H2O + UTP => ADP + CTP + L-Glutamate + 2 H+ + Phosphate | cytosol | 6.3.4.2 | EIY71512_1 | -
Dihydroorotic acid (menaquinone-8) | (S)-Dihydroorotate + Menaquinone 8 => Menaquinol 8 + Orotate | cytosol | - | EIY71271_1 and EIY71272_1 | -
IMP dehydrogenase | H2O + IMP + NAD+ => H+ + NADH + Xanthosine 5'-phosphate | cytosol | 1.1.1.205 | EIY79238_1 | -
GMP synthase | ATP + Ammonium + Xanthosine 5'-phosphate => AMP + GMP + 2 H+ + Diphosphate | cytosol | 6.3.5.2 | EIY74534_1 | -
Guanylate kinase  GMPdATP | DATP + GMP <=> DADP + GDP | cytosol | 2.7.4.8 | EIY81338_1 | -
GMP synthase | ATP + L-Glutamine + H2O + Xanthosine 5'-phosphate => AMP + L-Glutamate + GMP + 2 H+ + Diphosphate | cytosol | 6.3.5.2 | EIY74534_1 | -
Orotidine-5'-phosphate decarboxylase | H+ + Orotidine 5'-phosphate => CO2 + UMP | cytosol | 4.1.1.23 | EIY74752_1 | -
Phosphoribosylaminoimidazolesuccinocarboxamide synthase | 5-amino-1-(5-phospho-D-ribosyl)imidazole-4-carboxylate + L-Aspartate + ATP => (S)-2-[5-Amino-1-(5-phospho-D-ribosyl)imidazole-4-carboxamido]succinate + ADP + H+ + Phosphate | cytosol | 6.3.2.6 | EIY74761_1 | -

Subsystem: Purine and Pyrimidine Biosynthesis